One subsystem of Methylococcus_capsulatus_Bath-GEM_v1.0 (xinlia/BuildGEM), a genome-scale metabolic model of Methylococcus capsulatus str. Bath: 3 reactions.
The model file names no subsystems; reactions are grouped by the subsystem or pathway that their identifiers have in BiGG, VMH, KEGG or MetaCyc, so a group may be only a fragment of its pathway.

1. methane transport via diffusion (extracellular to periplasm)
   methane [extracellular] <=> methane [periplasm]

2. guanine transport via diffusion (extracellular to periplasm)
   guanine [extracellular] <=> guanine [periplasm]

3. Nitrogen exchange, diffusion (extra-organism to periplasm)
   dinitrogen [extracellular] <=> dinitrogen [periplasm]

Subsystem: Transport, Outer Membrane